Path2Models BMID000000141756: Propanoate metabolism
Organism: Corynebacterium diphtheriae (strain HC04)
10 reactions and 14 genes.
The model assigns no subsystems; reactions are grouped by the KEGG pathway of their KEGG reaction, so a group may be only a fragment of its pathway. Arrows are two-way because the pipeline did not curate directions.

- succinyl-CoA(5-) ⇌ (R)-methylmalonyl-CoA(5-) in the intracellular. (R)-Methylmalonyl-CoA CoA-carbonylmutase (EC 5.4.99.2), encoded by CDHC04_1184 or CDHC04_1185.
- (R)-methylmalonyl-CoA(5-) ⇌ (S)-methylmalonyl-CoA(5-) in the intracellular. Methylmalonyl-CoA epimerase (EC 5.1.99.1), encoded by CDHC04_0971.
- H(+) + (S)-methylmalonyl-CoA(5-) + ADP + phosphate ⇌ ATP + bicarbonate + propionyl-CoA(4-) in the intracellular. Propanoyl-CoA:carbon-dioxide ligase (ADP-forming) (EC 6.4.1.3), encoded by CDHC04_0564 or CDHC04_0565.
- H(+) + malonyl-CoA(5-) + ADP + phosphate ⇌ acetyl-CoA(4-) + ATP + bicarbonate in the intracellular. Acetyl-CoA:carbon-dioxide ligase (ADP-forming) (EC 6.4.1.2), encoded by CDHC04_0715 or CDHC04_0556.
- CoA + propanoyl phosphate ⇌ propionyl-CoA(4-) + phosphate in the intracellular. propanoyl-CoA:phosphate propanoyltransferase (EC 2.3.1.8, 2.3.1.n10), encoded by CDHC04_1977.
- formate + propionyl-CoA(4-) ⇌ CoA + 2-oxobutanoate in the intracellular. propanoyl-CoA:formate C-propanoyltransferase (EC 2.3.1.54), encoded by CDHC04_0291.
- H(+) + NADH(2-) + 2-oxobutanoate ⇌ 2-hydroxybutyrate + NAD(+) in the intracellular. 2-Hydroxybutyrate:NAD+ oxidoreductase (EC 1.1.1.27), encoded by CDHC04_0337 or CDHC04_2165.
- H(+) + NADH(2-) + propanal ⇌ propan-1-ol + NAD(+) in the intracellular. Propane-1,3-diol:NAD+ 1-oxidoreductase (EC 1.1.1.1, 1.1.1.202), encoded by MetaCyc_GHZI_2096_MONOMER.
- H2O + acryloyl-CoA(4-) ⇌ 3-hydroxypropanoyl-CoA(4-) in the intracellular. 3-Hydroxypropionyl-CoA hydro-lyase (EC 4.2.1.116, 4.2.1.17), encoded by CDHC04_0717.
- ATP + propionate ⇌ propanoyl phosphate + ADP in the intracellular. ATP:propanoate phosphotransferase (EC 2.7.2.1, 2.7.2.15), encoded by CDHC04_1976.